AGORA2 Enterococcus faecalis ERV116: Vitamin B6 metabolism
Organism: Enterococcus faecalis ERV116
6 reactions and 7 genes.

- H2O + O-Phospho-4-hydroxy-L-threonine → 4-Hydroxy-L-threonine + phosphate in the cytosol. 4-Hydroxy-L-threonine synthase (EC 4.2.3.1), encoded by HMPREF1329_RS10445 or WP_002368976.1.
- 4-Hydroxy-L-threonine + H+ ⇌ 3-Aminopropane-1,2-diol + CO2 in the cytosol. 4-Hydroxy-L-threonine decarboxylase, encoded by WP_002355939.1.
- 4-Phospho-D-erythronate + NAD+ ⇌ H+ + NADH + 2-Oxo-3-hydroxy-4-phosphobutanoate in the cytosol. Erythronate 4-phosphate (4per) dehydrogenase (EC 1.1.1.290), encoded by 1134786.3.1495_4.peg or 1134786.3.1713_4.peg.
- ATP + Pyridoxamine → ADP + H+ + Pyridoxamine 5-phosphate in the cytosol. Pyridoxamine Kinase (EC 2.7.1.35), encoded by WP_002356734.1 or HMPREF1329_RS10440.
- ATP + Pyridoxal → ADP + H+ + Pyridoxal 5-phosphate in the cytosol. Pyridoxal Kinase (EC 2.7.1.35), encoded by WP_002356734.1 or HMPREF1329_RS10440.
- ATP + Pyridoxine → ADP + H+ + Pyridoxine 5-phosphate in the cytosol. Pyridoxine Kinase (EC 2.7.1.35), encoded by WP_002356734.1 or HMPREF1329_RS10440.

Genes: HMPREF1329_RS10445, WP_002368976.1, WP_002355939.1, 1134786.3.1495_4.peg, 1134786.3.1713_4.peg, WP_002356734.1, HMPREF1329_RS10440